Cardiolipin Biosynthesis CL(20:5(5Z,8Z,11Z,14Z,17Z)/14:0/22:5(7Z,10Z,13Z,16Z,19Z)/16:0) (SMP0673116)

Organism: Rattus norvegicus
Category: Metabolite Pathway / Metabolic

Description:
Cardiolipin (CL) is an important component of the inner mitochondrial membrane where it constitutes about 20% of the total lipid composition. It is essential for the optimal function of numerous enzymes that are involved in mitochondrial energy metabolism (Wikipedia). Cardiolipin biosynthesis occurs mainly in the mitochondria, but there also exists an alternative synthesis route for CDP-diacylglycerol that takes place in the endoplasmic reticulum. This second route may supplement this pathway. All membrane-localized enzymes are coloured dark green in the image. First, dihydroxyacetone phosphate (or glycerone phosphate) from glycolysis is used by the cytosolic enzyme glycerol-3-phosphate dehydrogenase [NAD(+)] to synthesize sn-glycerol 3-phosphate. Second, the mitochondrial outer membrane enzyme glycerol-3-phosphate acyltransferase esterifies an acyl-group to the sn-1 position of sn-glycerol 3-phosphate to form 1-acyl-sn-glycerol 3-phosphate (lysophosphatidic acid or LPA). Third, the enzyme 1-acyl-sn-glycerol-3-phosphate acyltransferase converts LPA into phosphatidic acid (PA or 1,2-diacyl-sn-glycerol 3-phosphate) by esterifying an acyl-group to the sn-2 position of the glycerol backbone. PA is then transferred to the inner mitochondrial membrane to continue cardiolipin synthesis. Fourth, magnesium-dependent phosphatidate cytidylyltransferase catalyzes the conversion of PA into CDP-diacylglycerol. Fifth, CDP-diacylglycerol--glycerol-3-phosphate 3-phosphatidyltransferase synthesizes phosphatidylglycerophosphate (PGP). Sixth, phosphatidylglycerophosphatase and protein-tyrosine phosphatase dephosphorylates PGP to form phosphatidylglycerol (PG). Last, cardiolipin synthase catalyzes the synthesis of cardiolipin by transferring a phosphatidyl group from a second CDP-diacylglycerol to PG. It requires a divalent metal cation cofactor.

References:
PMID 15057822, PMID 22673903, PMID 15489334, PMID 15632090